Pathway: Nucleotide metabolism - Salmonella enterica subsp. enterica serovar Typhimurium SL1344
KEGG pathway sey01232
Organism: Salmonella enterica subsp. enterica serovar Typhimurium SL1344 (Prokaryotes > Bacteria > Enterobacteria > Salmonella)
Derived from the reference map by orthology, which does not show that the pathway is active here.
Class: Pathway map

## Deoxyribonucleotide biosynthesis, ADP/GDP/CDP/UDP => dATP/dGTP/dCTP/dUTP (module M00053, complete in this genome)
Step 1: ADP => dADP. dADP + Thioredoxin disulfide + H2O <=> Thioredoxin + ADP (R02017, EC 1.17.4.1). Catalysed by ribonucleoside-diphosphate reductase alpha chain: nrdA (SL1344_2246), nrdE (SL1344_2792); ribonucleoside-diphosphate reductase beta chain: nrdB (SL1344_2247), nrdF (SL1344_2793).
Step 2: dADP <=> dATP. ATP + dADP <=> ADP + dATP (R01137, EC 2.7.4.6). Catalysed by nucleoside-diphosphate kinase: ndk (SL1344_2488).
Step 3: New starting compound: GDP => dGDP. dGDP + Thioredoxin disulfide + H2O <=> GDP + Thioredoxin (R02019, EC 1.17.4.1). Catalysed by ribonucleoside-diphosphate reductase alpha chain: nrdA, nrdE; ribonucleoside-diphosphate reductase beta chain: nrdB, nrdF.
Step 4: dGDP <=> dGTP. ATP + dGDP <=> ADP + dGTP (R01857, EC 2.7.4.6). Catalysed by nucleoside-diphosphate kinase: ndk.
Step 5: New starting compound: CDP => dCDP. dCDP + Thioredoxin disulfide + H2O <=> Thioredoxin + CDP (R02024, EC 1.17.4.1). Catalysed by ribonucleoside-diphosphate reductase alpha chain: nrdA, nrdE; ribonucleoside-diphosphate reductase beta chain: nrdB, nrdF.
Step 6: dCDP <=> dCTP. ATP + dCDP <=> ADP + dCTP (R02326, EC 2.7.4.6). Catalysed by nucleoside-diphosphate kinase: ndk.
Step 7: New starting compound: UDP <=> dUDP. dUDP + Thioredoxin disulfide + H2O <=> Thioredoxin + UDP (R02018, EC 1.17.4.1). Catalysed by ribonucleoside-diphosphate reductase alpha chain: nrdA, nrdE; ribonucleoside-diphosphate reductase beta chain: nrdB, nrdF.
Step 8: dUDP <=> dUTP. ATP + dUDP <=> ADP + dUTP (R02331, EC 2.7.4.6). Catalysed by nucleoside-diphosphate kinase: ndk.

## Pyrimidine deoxyribonucleotide biosynthesis, UDP => dTTP (module M00938, complete in this genome)
Step 1: UDP <=> dUDP. Reaction R02018 (nrdA, nrdE, nrdB, nrdF), as in step 7 of module M00053.
Step 2: dUDP <=> dUTP. Reaction R02331 (ndk), as in step 8 of module M00053.
Step 3: dUTP => dUMP. dUTP + H2O <=> dUMP + Diphosphate (R02100, EC 3.6.1.23). Catalysed by dUTP diphosphatase: dut (SL1344_3697).
Step 4: dUMP => dTMP. dUMP + 5,10-Methylenetetrahydrofolate <=> Dihydrofolate + dTMP (R02101, EC 2.1.1.45). Catalysed by thymidylate synthase: thyA (SL1344_2979).
Step 5: dTMP => dTDP. ATP + dTMP <=> ADP + dTDP (R02094, EC 2.7.4.9). Catalysed by dTMP kinase: tmk (SL1344_1137).
Step 6: dTDP <=> dTTP. ATP + dTDP <=> ADP + dTTP (R02093, EC 2.7.4.6). Catalysed by nucleoside-diphosphate kinase: ndk.

## Guanine ribonucleotide biosynthesis, IMP => GDP,GTP (module M00050, complete in this genome)
Step 1: IMP => Xanthosine 5'-phosphate. IMP + NAD+ + H2O <=> Xanthosine 5'-phosphate + NADH + H+ (R01130, EC 1.1.1.205). Catalysed by IMP dehydrogenase: guaB (SL1344_2472).
Step 2: Xanthosine 5'-phosphate => GMP. ATP + Xanthosine 5'-phosphate + Ammonia <=> AMP + Diphosphate + GMP (R01230, EC 6.3.5.2). Catalysed by GMP synthase (glutamine-hydrolysing): yfeJ (SL1344_2400), guaA (SL1344_2471). Alternatively: ATP + Xanthosine 5'-phosphate + L-Glutamine + H2O <=> AMP + Diphosphate + GMP + L-Glutamate (R01231, EC 6.3.5.2). Catalysed by GMP synthase (glutamine-hydrolysing): yfeJ, guaA.
Step 3: GMP <=> GDP. ATP + GMP <=> ADP + GDP (R00332, EC 2.7.4.8). Catalysed by guanylate kinase: gmk (SL1344_3706).
Step 4: GDP <=> GTP. ATP + GDP <=> ADP + GTP (R00330, EC 2.7.4.6). Catalysed by nucleoside-diphosphate kinase: ndk.

## Pyrimidine ribonucleotide biosynthesis, UMP => UDP/UTP,CDP/CTP (module M00052, complete in this genome)
Step 1: UMP <=> UDP. ATP + UMP <=> ADP + UDP (R00158, EC 2.7.4.22). Catalysed by uridylate kinase: pyrH (SL1344_0219).
Step 2: UDP <=> UTP. ATP + UDP <=> ADP + UTP (R00156, EC 2.7.4.6). Catalysed by nucleoside-diphosphate kinase: ndk.
Step 3: UTP => CTP. ATP + UTP + Ammonia <=> ADP + Orthophosphate + CTP (R00571, EC 6.3.4.2). Catalysed by CTP synthase: pyrG (SL1344_2932). Alternatively: ATP + UTP + L-Glutamine + H2O <=> ADP + Orthophosphate + CTP + L-Glutamate (R00573, EC 6.3.4.2). Catalysed by CTP synthase: pyrG.
Step 4: CTP <=> CDP. ATP + CDP <=> ADP + CTP (R00570, EC 2.7.4.6). Catalysed by nucleoside-diphosphate kinase: ndk.

## Adenine ribonucleotide biosynthesis, IMP => ADP,ATP (module M00049, complete in this genome)
Step 1: IMP => N6-(1,2-Dicarboxyethyl)-AMP. GTP + IMP + L-Aspartate <=> GDP + Orthophosphate + N6-(1,2-Dicarboxyethyl)-AMP (R01135, EC 6.3.4.4). Catalysed by adenylosuccinate synthase: purA (SL1344_4299).
Step 2: N6-(1,2-Dicarboxyethyl)-AMP => AMP. N6-(1,2-Dicarboxyethyl)-AMP <=> Fumarate + AMP (R01083, EC 4.3.2.2). Catalysed by adenylosuccinate lyase: purB (SL1344_1170).
Step 3: AMP <=> ADP. ATP + AMP <=> 2 ADP (R00127, EC 2.7.4.3). Catalysed by adenylate kinase: adk (SL1344_0481).
Step 4: ADP <=> ATP. ATP + NDP <=> ADP + Nucleoside triphosphate (R00331, EC 2.7.4.6). Catalysed by nucleoside-diphosphate kinase: ndk.

## Adenine ribonucleotide degradation, AMP => Urate (module M00958, partly present)
Step 1: AMP => IMP. Reaction R00181. No gene is listed for this step.
Step 2: IMP => Inosine. IMP + H2O <=> Inosine + Orthophosphate (R01126, EC 3.1.3.5, 3.1.3.-). Catalysed by 5'-nucleotidase: nagD (SL1344_0663); 5'/3'-nucleotidase: surE (SL1344_2906); 5'-nucleotidase / UDP-sugar diphosphatase: ushA (SL1344_0487); GMP/IMP 5'-nucleotidase: yrfG (SL1344_3463).
Step 3: From the substrate of step 1: AMP => Adenosine. AMP + H2O <=> Adenosine + Orthophosphate (R00183, EC 3.1.3.5). Catalysed by 5'-nucleotidase: nagD; 5'/3'-nucleotidase: surE; 5'-nucleotidase / UDP-sugar diphosphatase: ushA.
Step 4: Adenosine => Inosine. Adenosine + H2O <=> Inosine + Ammonia (R01560, EC 3.5.4.4). Catalysed by adenosine deaminase: add (SL1344_1395); purine-nucleoside/S-methyl-5'-thioadenosine phosphorylase / adenosine deaminase: yfiH (SL1344_2621).
Step 5: Inosine <=> Hypoxanthine. Inosine + Orthophosphate <=> Hypoxanthine + alpha-D-Ribose 1-phosphate (R01863, EC 2.4.2.1). Catalysed by purine-nucleoside phosphorylase: flhAb (SL1344_2385); purine-nucleoside phosphorylase: deoD (SL1344_4497); purine-nucleoside/S-methyl-5'-thioadenosine phosphorylase / adenosine deaminase: yfiH; purine/pyrimidine-nucleoside phosphorylase: yaiE (SL1344_0386).
Step 6: Hypoxanthine => Xanthine. Reaction R01768 or R01769. No gene is listed for this step.
Step 7: Xanthine => Urate. Reaction R02103 or R02107. No gene is listed for this step.

## Guanine ribonucleotide degradation, GMP => Urate (module M00959, partly present)
Step 1: GMP => Guanosine. GMP + H2O <=> Guanosine + Orthophosphate (R01227, EC 3.1.3.5, 3.1.3.-). Catalysed by 5'-nucleotidase: nagD; 5'/3'-nucleotidase: surE; 5'-nucleotidase / UDP-sugar diphosphatase: ushA; GMP/IMP 5'-nucleotidase: yrfG.
Step 2: Guanosine <=> Guanine. Guanosine + Orthophosphate <=> Guanine + alpha-D-Ribose 1-phosphate (R02147, EC 2.4.2.1). Catalysed by purine-nucleoside phosphorylase: flhAb; purine-nucleoside phosphorylase: deoD; purine-nucleoside/S-methyl-5'-thioadenosine phosphorylase / adenosine deaminase: yfiH; purine/pyrimidine-nucleoside phosphorylase: yaiE.
Step 3: Guanine => Xanthine. Reaction R01676. No gene is listed for this step.
Step 4: Xanthine => Urate. Reaction R02103 or R02107. No gene is listed for this step.

## Further reactions
  AMP => Adenine. AMP + H2O <=> Adenine + D-Ribose 5-phosphate (R00182, EC 3.2.2.4). Catalysed by AMP nucleosidase: amn (SL1344_1986); pyrimidine/purine-5'-nucleotide nucleosidase: ygdH (SL1344_2949).
  Adenine <=> AMP. AMP + Diphosphate <=> Adenine + 5-Phospho-alpha-D-ribose 1-diphosphate (R00190, EC 2.4.2.7). Catalysed by adenine phosphoribosyltransferase: apt (SL1344_0476).
  Hypoxanthine => IMP. IMP + Diphosphate <=> Hypoxanthine + 5-Phospho-alpha-D-ribose 1-diphosphate (R01132, EC 2.4.2.8). Catalysed by hypoxanthine phosphoribosyltransferase: hpt (SL1344_0171).
  GMP => IMP. IMP + Ammonia + NADP+ <=> GMP + NADPH + H+ (R01134, EC 1.7.1.7). Catalysed by GMP reductase: guaC (SL1344_0141).
  dGTP => Deoxyguanosine. dGTP + H2O <=> Deoxyguanosine + Triphosphate (R01856, EC 3.1.5.1). Catalysed by dGTPase: dgt (SL1344_0209).
  dGMP => Deoxyguanosine. dGMP + H2O <=> Deoxyguanosine + Orthophosphate (R01968, EC 3.1.3.5, 3.1.3.89). Catalysed by 5'-nucleotidase: nagD; 5'/3'-nucleotidase: surE; 5'-nucleotidase: SL1344_1970; 5'-deoxynucleotidase: SL1344_2301; 5'-nucleotidase / UDP-sugar diphosphatase: ushA.
  Deoxyguanosine <=> Guanine. Deoxyguanosine + Orthophosphate <=> Guanine + 2-Deoxy-D-ribose 1-phosphate (R01969, EC 2.4.2.1). Catalysed by purine-nucleoside phosphorylase: flhAb; purine-nucleoside phosphorylase: deoD.
  Guanine => GMP. GMP + Diphosphate <=> Guanine + 5-Phospho-alpha-D-ribose 1-diphosphate (R01229, EC 2.4.2.22, 2.4.2.8). Catalysed by hypoxanthine phosphoribosyltransferase: hpt; xanthine phosphoribosyltransferase: gpt (SL1344_0313).
  dGMP <=> dGDP. ATP + dGMP <=> ADP + dGDP (R02090, EC 2.7.4.8). Catalysed by guanylate kinase: gmk.
  CMP => Cytosine. CMP + H2O <=> Cytosine + D-Ribose 5-phosphate (R00510, EC 3.2.2.10). Catalysed by pyrimidine/purine-5'-nucleotide nucleosidase: ygdH.
  Cytosine => Uracil. Cytosine + H2O <=> Uracil + Ammonia (R00974, EC 3.5.4.1). Catalysed by cytosine/creatinine deaminase: codA (SL1344_3306).
  Uracil => UMP. UMP + Diphosphate <=> Uracil + 5-Phospho-alpha-D-ribose 1-diphosphate (R00966, EC 2.4.2.9). Catalysed by uracil phosphoribosyltransferase: upp (SL1344_2461).
  UMP => Uridine. UMP + H2O <=> Uridine + Orthophosphate (R00963, EC 3.1.3.5, 3.1.3.-). Catalysed by 5'-nucleotidase: nagD; 5'/3'-nucleotidase: surE; pyrimidine 5'-nucleotidase: yjjG (SL1344_4487); 5'-nucleotidase / UDP-sugar diphosphatase: ushA.
  Uridine => UMP. ATP + Uridine <=> ADP + UMP (R00964, EC 2.7.1.48). Catalysed by uridine kinase: udk (SL1344_2099).
  UMP => Uracil. UMP + H2O <=> Uracil + D-Ribose 5-phosphate (R12955, EC 3.2.2.10). Catalysed by pyrimidine/purine-5'-nucleotide nucleosidase: ygdH.
  Uridine => UMP. GTP + Uridine <=> GDP + UMP (R00968, EC 2.7.1.48). Catalysed by uridine kinase: udk.
  Uridine => Uracil. Uridine + H2O <=> Uracil + D-Ribose (R01080, EC 3.2.2.3, 3.2.2.8). Catalysed by pyrimidine-specific ribonucleoside hydrolase: rihA (SL1344_0650); non-specific riboncleoside hydrolase: rihC (SL1344_0052).
  Uridine <=> Uracil. Uridine + Orthophosphate <=> Uracil + alpha-D-Ribose 1-phosphate (R01876, EC 2.4.2.2, 2.4.2.3). Catalysed by uridine phosphorylase: udp (SL1344_3922); purine/pyrimidine-nucleoside phosphorylase: yaiE.
  CMP => Cytidine. CMP + H2O <=> Cytidine + Orthophosphate (R00511, EC 3.1.3.5, 3.1.3.-). Catalysed by 5'-nucleotidase: nagD; 5'/3'-nucleotidase: surE; pyrimidine 5'-nucleotidase: yjjG; 5'-nucleotidase / UDP-sugar diphosphatase: ushA.
  Cytidine => CMP. ATP + Cytidine <=> ADP + CMP (R00513, EC 2.7.1.48). Catalysed by uridine kinase: udk.
  CMP <=> CDP. ATP + CMP <=> ADP + CDP (R00512, EC 2.7.4.25). Catalysed by CMP/dCMP kinase: cmk (SL1344_0917).
  Cytidine => CMP. GTP + Cytidine <=> GDP + CMP (R00517, EC 2.7.1.48). Catalysed by uridine kinase: udk.
  Cytidine => Uridine. Cytidine + H2O <=> Uridine + Ammonia (R01878, EC 3.5.4.5). Catalysed by cytidine deaminase: cdd (SL1344_2160).
  Cytidine => Cytosine. Cytidine + H2O <=> Cytosine + D-Ribose (R02137, EC 3.2.2.8). Catalysed by pyrimidine-specific ribonucleoside hydrolase: rihA; non-specific riboncleoside hydrolase: rihC.
  Cytidine <=> Cytosine. Cytidine + Orthophosphate <=> Cytosine + alpha-D-Ribose 1-phosphate (R02296, EC 2.4.2.2). Catalysed by purine/pyrimidine-nucleoside phosphorylase: yaiE.
  dCTP => dCMP. dCTP + H2O <=> dCMP + Diphosphate (R01668, EC 3.6.1.65). Catalysed by (d)CTP diphosphatase: SL1344_1236.
  dUMP => dUDP. ATP + dUMP <=> ADP + dUDP (R02098, EC 2.7.4.9). Catalysed by dTMP kinase: tmk.
  dUMP => Deoxyuridine. dUMP + H2O <=> Deoxyuridine + Orthophosphate (R02102, EC 3.1.3.5, 3.1.3.89, 3.1.3.-). Catalysed by 5'-nucleotidase: nagD; 5'/3'-nucleotidase: surE; 5'-nucleotidase: SL1344_1970; 5'-deoxynucleotidase: SL1344_2301; pyrimidine 5'-nucleotidase: yjjG; 5'-nucleotidase / UDP-sugar diphosphatase: ushA.
  Deoxyuridine => dUMP. ATP + Deoxyuridine <=> ADP + dUMP (R02099, EC 2.7.1.21). Catalysed by thymidine kinase: tdk (SL1344_1681).
  dCMP => Deoxycytidine. dCMP + H2O <=> Deoxycytidine + Orthophosphate (R01664, EC 3.1.3.5, 3.1.3.89, 3.1.3.-). Catalysed by 5'-nucleotidase: nagD; 5'/3'-nucleotidase: surE; 5'-nucleotidase: SL1344_1970; 5'-deoxynucleotidase: SL1344_2301; pyrimidine 5'-nucleotidase: yjjG; 5'-nucleotidase / UDP-sugar diphosphatase: ushA.
  dCMP <=> dCDP. ATP + dCMP <=> ADP + dCDP (R01665, EC 2.7.4.25). Catalysed by CMP/dCMP kinase: cmk.
  Deoxycytidine => Deoxyuridine. Deoxycytidine + H2O <=> Deoxyuridine + Ammonia (R02485, EC 3.5.4.5). Catalysed by cytidine deaminase: cdd.
  dCTP => dUTP. dCTP + H2O <=> dUTP + Ammonia (R02325, EC 3.5.4.13). Catalysed by dCTP deaminase: dcd (SL1344_2098).
  dTMP => Thymidine. dTMP + H2O <=> Thymidine + Orthophosphate (R01569, EC 3.1.3.5, 3.1.3.89, 3.1.3.-). Catalysed by 5'-nucleotidase: nagD; 5'/3'-nucleotidase: surE; 5'-nucleotidase: SL1344_1970; 5'-deoxynucleotidase: SL1344_2301; pyrimidine 5'-nucleotidase: yjjG; 5'-nucleotidase / UDP-sugar diphosphatase: ushA.
  Thymidine => dTMP. ATP + Thymidine <=> ADP + dTMP (R01567, EC 2.7.1.21). Catalysed by thymidine kinase: tdk.
  dTMP => Thymine. dTMP + H2O <=> Thymine + 2-Deoxy-D-ribose 1-phosphate (R12956, EC 3.2.2.10). Catalysed by pyrimidine/purine-5'-nucleotide nucleosidase: ygdH.
  Thymidine <=> Thymine. Thymidine + Orthophosphate <=> Thymine + 2-Deoxy-D-ribose 1-phosphate (R01570, EC 2.4.2.2, 2.4.2.4). Catalysed by thymidine phosphorylase: deoA (SL1344_4495); purine/pyrimidine-nucleoside phosphorylase: yaiE.
  dTTP => dTMP. dTTP + H2O <=> dTMP + Diphosphate (R11323, EC 3.6.1.9, 3.6.1.-). Catalysed by nucleoside triphosphate diphosphatase: mazG (SL1344_2933); nucleoside triphosphate pyrophosphatase: maf-b (SL1344_3343).
  Inosine <=> IMP. ATP + Inosine <=> ADP + IMP (R01131, EC 2.7.1.73). Catalysed by inosine kinase: gsk (SL1344_0484).
  Adenosine <=> Adenine. Adenosine + Orthophosphate <=> Adenine + alpha-D-Ribose 1-phosphate (R01561, EC 2.4.2.1). Catalysed by purine-nucleoside phosphorylase: flhAb; purine-nucleoside phosphorylase: deoD; purine-nucleoside/S-methyl-5'-thioadenosine phosphorylase / adenosine deaminase: yfiH; purine/pyrimidine-nucleoside phosphorylase: yaiE.
  Xanthine => Xanthosine 5'-phosphate. Xanthosine 5'-phosphate + Diphosphate <=> Xanthine + 5-Phospho-alpha-D-ribose 1-diphosphate (R02142, EC 2.4.2.22, 2.4.2.8). Catalysed by hypoxanthine phosphoribosyltransferase: hpt; xanthine phosphoribosyltransferase: gpt.
  Xanthosine 5'-phosphate => Xanthosine. Xanthosine 5'-phosphate + H2O <=> Xanthosine + Orthophosphate (R02719, EC 3.1.3.5). Catalysed by 5'-nucleotidase: nagD; 5'/3'-nucleotidase: surE; 5'-nucleotidase / UDP-sugar diphosphatase: ushA.
  Xanthosine <=> Xanthine. Xanthosine + Orthophosphate <=> Xanthine + alpha-D-Ribose 1-phosphate (R02297, EC 2.4.2.1). Catalysed by purine-nucleoside phosphorylase: flhAb; purine-nucleoside phosphorylase: deoD; purine/pyrimidine-nucleoside phosphorylase: yaiE.
  ATP => AMP. ATP + H2O <=> AMP + Diphosphate (R00087, EC 3.6.1.9). Catalysed by nucleoside triphosphate diphosphatase: mazG.
  ATP => dATP. ATP + Formate <=> dATP + CO2 + H2O (R11634, EC 1.1.98.6). Catalysed by ribonucleoside-triphosphate reductase (formate): nrdD (SL1344_4382).
  GTP => GMP. GTP + H2O <=> GMP + Diphosphate (R00426, EC 3.6.1.9). Catalysed by nucleoside triphosphate diphosphatase: mazG.
  GTP => dGTP. GTP + Formate <=> dGTP + CO2 + H2O (R11633, EC 1.1.98.6). Catalysed by ribonucleoside-triphosphate reductase (formate): nrdD.
  UTP => UMP. UTP + H2O <=> UMP + Diphosphate (R00662, EC 3.6.1.9, 3.6.1.-). Catalysed by nucleoside triphosphate diphosphatase: mazG; nucleoside triphosphate pyrophosphatase: maf-b; UTP pyrophosphatase: ygjP (SL1344_3194).
  UTP => dUTP. UTP + Formate <=> dUTP + CO2 + H2O (R11635, EC 1.1.98.6). Catalysed by ribonucleoside-triphosphate reductase (formate): nrdD.
  CTP => CMP. CTP + H2O <=> CMP + Diphosphate (R00515, EC 3.6.1.65, 3.6.1.9, 3.6.1.-). Catalysed by nucleoside triphosphate diphosphatase: mazG; nucleoside triphosphate pyrophosphatase: maf-b; (d)CTP diphosphatase: SL1344_1236.
  CTP => dCTP. CTP + Formate <=> dCTP + CO2 + H2O (R11636, EC 1.1.98.6). Catalysed by ribonucleoside-triphosphate reductase (formate): nrdD.
  Guanosine <=> GMP. ATP + Guanosine <=> ADP + GMP (R01228, EC 2.7.1.73). Catalysed by inosine kinase: gsk.
  XTP => Xanthosine 5'-phosphate. XTP + H2O <=> Xanthosine 5'-phosphate + Diphosphate (R02720, EC 3.6.1.66). Catalysed by XTP/dITP diphosphohydrolase: yggV (SL1344_3078).
  dIDP <=> dITP. ATP + dIDP <=> ADP + dITP (R03530, EC 2.7.4.6). Catalysed by nucleoside-diphosphate kinase: ndk.
  dITP => 2'-Deoxyinosine 5'-phosphate. dITP + H2O <=> 2'-Deoxyinosine 5'-phosphate + Diphosphate (R03531, EC 3.6.1.66). Catalysed by XTP/dITP diphosphohydrolase: yggV.
  2'-Deoxyinosine 5'-phosphate => Deoxyinosine. 2'-Deoxyinosine 5'-phosphate + H2O <=> Deoxyinosine + Orthophosphate (R12958, EC 3.1.3.5, 3.1.3.89). Catalysed by 5'-nucleotidase: nagD; 5'/3'-nucleotidase: surE; 5'-nucleotidase: SL1344_1970; 5'-deoxynucleotidase: SL1344_2301; 5'-nucleotidase / UDP-sugar diphosphatase: ushA.
  Deoxyinosine <=> Hypoxanthine. Deoxyinosine + Orthophosphate <=> Hypoxanthine + 2-Deoxy-D-ribose 1-phosphate (R02748, EC 2.4.2.1). Catalysed by purine-nucleoside phosphorylase: flhAb; purine-nucleoside phosphorylase: deoD.
  XTP => XDP. XTP + H2O <=> XDP + Orthophosphate (R12589, EC 3.6.1.73). Catalysed by inosine/xanthosine triphosphatase: yjjX (SL1344_4511).
  ITP => IDP. ITP + H2O <=> IDP + Orthophosphate (R00719, EC 3.6.1.73). Catalysed by inosine/xanthosine triphosphatase: yjjX.
  IDP <=> ITP. ATP + IDP <=> ADP + ITP (R00722, EC 2.7.4.6). Catalysed by nucleoside-diphosphate kinase: ndk.
  dAMP <=> dADP. ATP + dAMP <=> ADP + dADP (R01547, EC 2.7.4.3). Catalysed by adenylate kinase: adk.
  dAMP => Deoxyadenosine. dAMP + H2O <=> Deoxyadenosine + Orthophosphate (R02088, EC 3.1.3.5, 3.1.3.89). Catalysed by 5'-nucleotidase: nagD; 5'/3'-nucleotidase: surE; 5'-nucleotidase: SL1344_1970; 5'-deoxynucleotidase: SL1344_2301; 5'-nucleotidase / UDP-sugar diphosphatase: ushA.
  Deoxyadenosine => Deoxyinosine. Deoxyadenosine + H2O <=> Deoxyinosine + Ammonia (R02556, EC 3.5.4.4). Catalysed by adenosine deaminase: add.
  Deoxyadenosine <=> Adenine. Deoxyadenosine + Orthophosphate <=> Adenine + 2-Deoxy-D-ribose 1-phosphate (R02557, EC 2.4.2.1). Catalysed by purine-nucleoside phosphorylase: flhAb; purine-nucleoside phosphorylase: deoD.

## Modules complete in this genome
  Adenine ribonucleotide biosynthesis, IMP => ADP,ATP (M00049)
  Guanine ribonucleotide biosynthesis, IMP => GDP,GTP (M00050)
  Pyrimidine ribonucleotide biosynthesis, UMP => UDP/UTP,CDP/CTP (M00052)
  Deoxyribonucleotide biosynthesis, ADP/GDP/CDP/UDP => dATP/dGTP/dCTP/dUTP (M00053)
  Pyrimidine deoxyribonucleotide biosynthesis, UDP => dTTP (M00938)
